Lactobacillus plantarum strain 10CH (Tjmoutinho/Lactobacillus): Glycerolipid metabolism
Organism: Lactiplantibacillus plantarum
3 reactions and 8 genes.
The model file names no subsystems; reactions are grouped by the subsystem or pathway that their identifiers have in BiGG, VMH, KEGG or MetaCyc, so a group may be only a fragment of its pathway.

reaction | equation | compartment | EC | gene rule | PMID
rxn00615_c: ATP:glycerol 3-phosphotransferase | ATP + Glycerol ⇌ ADP + H+ + Glycerol-3-phosphate | cytosol | 2.7.1.30 | 1590_._385_._peg_._1235 or 1590_._385_._peg_._3288 | -
rxn00763_c: Glycerol:NAD+ oxidoreductase | NAD + Glycerol ⇌ NADH + H+ + D-Glyceraldehyde | cytosol | 1.1.1.-, 1.1.1.1, 1.1.1.21 | 1590_._385_._peg_._1027 or 1590_._385_._peg_._1199 or 1590_._385_._peg_._1498 or 1590_._385_._peg_._260 or 1590_._385_._peg_._800 | -
rxn02235_c: propane-1,3-diol:NAD+ 1-oxidoreductase | NAD + 1,3-Propanediol ⇌ NADH + H+ + 3-Hydroxypropanal | cytosol | 1.1.1.202 | 1590_._385_._peg_._797 or 1590_._385_._peg_._797 | -